Protein processing in endoplasmic reticulum - Dolichospermum sp. DL01
KEGG pathway doc04141
Organism: Dolichospermum sp. DL01 (Prokaryotes > Bacteria > Cyanobacteriota > Dolichospermum)
Genes are placed on KEGG's reference pathway by orthology. The organism may not use every step.
Only part of this genome's gene assignments is listed here.
Class: Genetic Information Processing > Folding, sorting and degradation

Genes:
* htpG (HEQ26_01405): molecular chaperone HtpG [K04079]
